Metabolic pathways - Nomascus leucogenys (northern white-cheeked gibbon) (part 8 of 14)
KEGG pathway nle01100
Organism: Nomascus leucogenys (northern white-cheeked gibbon) (Eukaryotes > Animals > Mammals > Primates)
Derived from the reference map by orthology, which does not show that the pathway is active here.

Further reactions:
  Hydroxypyruvate <=> 2-Hydroxy-3-oxopropanoate (R01394, EC 5.3.1.22). Catalysed by hydroxypyruvate isomerase: HYI (100595930).
  Glycine <=> L-2-Amino-3-oxobutanoic acid. Acetyl-CoA + Glycine <=> CoA + L-2-Amino-3-oxobutanoic acid (R00371, EC 2.3.1.29). Catalysed by glycine C-acetyltransferase: GCAT (100583720).
  L-Threonine <=> L-2-Amino-3-oxobutanoic acid. L-Threonine + NAD+ <=> L-2-Amino-3-oxobutanoic acid + NADH + H+ (R01465, EC 1.1.1.103). Catalysed by threonine 3-dehydrogenase: 100604978.
  L-Aspartate <=> N-Acetyl-L-aspartate. Acetyl-CoA + L-Aspartate <=> CoA + N-Acetyl-L-aspartate (R00487, EC 2.3.1.17). Catalysed by aspartate N-acetyltransferase: ASPNAT (100587578).
  L-Aspartate <=> N-Acetyl-L-aspartate. N-Acetyl-L-aspartate + H2O <=> Acetate + L-Aspartate (R00488, EC 3.5.1.15). Catalysed by aspartoacylase: ASPA (100589802).
  D-Aspartate <=> Oxaloacetate. D-Aspartate + H2O + Oxygen <=> Oxaloacetate + Ammonia + Hydrogen peroxide (R00359, EC 1.4.3.1). Catalysed by D-aspartate oxidase: DDO (100579532).
  Acetate <=> Acetyl-CoA. Acetyl-CoA + H2O <=> CoA + Acetate (R00227, EC 3.1.2.1). Catalysed by acetyl-CoA hydrolase: ACOT12 (100598208).
  Acetate <=> Acetyl adenylate. ATP + Acetate <=> Diphosphate + Acetyl adenylate (R00316, EC 6.2.1.1). Catalysed by acetyl-CoA synthetase: ACSS2.
  Acetyl adenylate <=> Acetyl-CoA. Acetyl adenylate + CoA <=> AMP + Acetyl-CoA (R00236, EC 6.2.1.1). Catalysed by acetyl-CoA synthetase: ACSS2.
  Acetaldehyde <=> Acetate. Acetaldehyde + NAD+ + H2O <=> Acetate + NADH + H+ (R00710, EC 1.2.1.3). Catalysed by aldehyde dehydrogenase (NAD+): ALDH3A2, ALDH2, ALDH1B1, 115833843, 115834355; aldehyde dehydrogenase family 9 member A1: ALDH9A1; aldehyde dehydrogenase family 7 member A1: ALDH7A1.
  Acetaldehyde <=> Acetate. Acetaldehyde + NADP+ + H2O <=> Acetate + NADPH + H+ (R00711, EC 1.2.1.5). Catalysed by aldehyde dehydrogenase (NAD(P)+): 100582304, 100582987, ALDH3A1.
  Pyruvate <=> (R)-Lactate. (R)-Lactate + 2 Ferricytochrome c <=> Pyruvate + 2 Ferrocytochrome c + 2 H+ (R00197, EC 1.1.2.4). Catalysed by D-lactate dehydrogenase (cytochrome): LDHD (100598198).
  Acetyl phosphate <=> Acetate. Acetyl phosphate + H2O <=> Acetate + Orthophosphate (R00317, EC 3.6.1.7). Catalysed by acylphosphatase: ACYP1 (100584575), ACYP2 (100587938).
  Pyruvate <=> Acetyl-CoA. Pyruvate + CoA + NAD+ <=> Acetyl-CoA + CO2 + NADH + H+ (R00209, EC 1.2.1.104). Catalysed by pyruvate dehydrogenase E1 component subunit alpha: PDHA1 (100587584), PDHA2 (100595000); pyruvate dehydrogenase E1 component subunit beta: PDHB (100606854); dihydrolipoyl dehydrogenase: DLD; pyruvate dehydrogenase E2 component (dihydrolipoyllysine-residue acetyltransferase): DLAT (100581962).
  Pyruvate <=> (S)-Lactate. (S)-Lactate + NAD+ <=> Pyruvate + NADH + H+ (R00703, EC 1.1.1.27). Catalysed by L-lactate dehydrogenase: 100579290, LDHAL6B (100581597), 100586354, LDHB (100587841), 100604698, LDHC (100605915), LDHAL6A (100606586).
  Pyruvate <=> L-Cysteine. L-Cysteine + H2O <=> Hydrogen sulfide + Pyruvate + Ammonia (R00782, EC 4.4.1.1, 4.4.1.13). Catalysed by kynurenine---oxoglutarate transaminase / cysteine-S-conjugate beta-lyase / glutamine---phenylpyruvate transaminase: KYAT3, KYAT1; cystathionine gamma-lyase: CTH.
  L-Cystine <=> Thiocysteine. L-Cystine + H2O <=> Pyruvate + Ammonia + Thiocysteine (R02408, EC 4.4.1.1, 4.4.1.13). Catalysed by kynurenine---oxoglutarate transaminase / cysteine-S-conjugate beta-lyase / glutamine---phenylpyruvate transaminase: KYAT3, KYAT1; cystathionine gamma-lyase: CTH.
  L-Cysteate <=> 3-Sulfopyruvate. L-Cysteate + 2-Oxoglutarate <=> 3-Sulfopyruvate + L-Glutamate (R02433, EC 2.6.1.1). Catalysed by aspartate aminotransferase, cytoplasmic: GOT1, GOT1L1; aspartate aminotransferase, mitochondrial: GOT2.
  Pyruvate <=> Mercaptopyruvate. Mercaptopyruvate + Thioredoxin <=> Hydrogen sulfide + Pyruvate + Thioredoxin disulfide (R03105, EC 2.8.1.2). Catalysed by thiosulfate/3-mercaptopyruvate sulfurtransferase: MPST (100595159), TST (100596182).
  Mercaptopyruvate <=> L-Cysteine. L-Cysteine + 2-Oxoglutarate <=> Mercaptopyruvate + L-Glutamate (R00895, EC 2.6.1.3). Catalysed by cysteine transaminase: CISD1 (100591929).
  3-Sulfinylpyruvate <=> 3-Sulfino-L-alanine. 3-Sulfino-L-alanine + 2-Oxoglutarate <=> 3-Sulfinylpyruvate + L-Glutamate (R02619, EC 2.6.1.1). Catalysed by aspartate aminotransferase, cytoplasmic: GOT1, GOT1L1; aspartate aminotransferase, mitochondrial: GOT2.
  3-Sulfino-L-alanine <=> L-Cysteine. L-Cysteine + Oxygen <=> 3-Sulfino-L-alanine (R00893, EC 1.13.11.20). Catalysed by cysteine dioxygenase: CDO1 (100594676).
  L-Cysteine + [Enzyme]-cysteine <=> [Enzyme]-S-sulfanylcysteine. [Enzyme]-cysteine + L-Cysteine <=> [Enzyme]-S-sulfanylcysteine + L-Alanine (R07460, EC 2.8.1.7). Catalysed by cysteine desulfurase: NFS1 (100584535).
  3-Sulfino-L-alanine <=> Hypotaurine. 3-Sulfino-L-alanine <=> Hypotaurine + CO2 (R02466, EC 4.1.1.15, 4.1.1.29). Catalysed by glutamate decarboxylase: GAD1, GAD2; sulfinoalanine decarboxylase / aspartate 1-decarboxylase: CSAD, GADL1.
  Taurine <=> L-Cysteate. L-Cysteate <=> Taurine + CO2 (R01682, EC 4.1.1.15, 4.1.1.29). Catalysed by glutamate decarboxylase: GAD1, GAD2; sulfinoalanine decarboxylase / aspartate 1-decarboxylase: CSAD, GADL1.
  Hypotaurine <=> Taurine. Hypotaurine + NADPH + H+ + Oxygen <=> Taurine + NADP+ + H2O (R12959, EC 1.8.1.-). Catalysed by dimethylaniline monooxygenase (N-oxide forming) / hypotaurine monooxygenase: FMO3 (100589006), FMO2 (100589800), FMO1 (100590364), FMO4 (100591163), FMO5 (100597798), 100605282.
  Mercaptopyruvate <=> L-Cysteine. L-Cysteine + 2-Oxoglutarate <=> Mercaptopyruvate + Glutamate (R00896, EC 2.6.1.1). Catalysed by aspartate aminotransferase, cytoplasmic: GOT1, GOT1L1; aspartate aminotransferase, mitochondrial: GOT2.
  Phosphoenolpyruvate <=> Pyruvate. Nucleoside triphosphate + Pyruvate <=> NDP + Phosphoenolpyruvate (R02320, EC 2.7.1.40). Catalysed by pyruvate kinase: PKM; pyruvate kinase isozymes R/L: PKLR.
  Oxaloacetate <=> L-Aspartate. L-Aspartate + H2O + Oxygen <=> Oxaloacetate + Ammonia + Hydrogen peroxide (R00357, EC 1.4.3.2). Catalysed by L-amino-acid oxidase: IL4I1.
  2-Oxoglutarate <=> Succinyl-CoA. 2-Oxoglutarate + CoA + NAD+ <=> Succinyl-CoA + CO2 + NADH + H+ (R08549, EC 1.2.1.105). Catalysed by 2-oxoglutarate dehydrogenase E1 component: OGDH, OGDHL; dihydrolipoyl dehydrogenase: DLD; 2-oxoglutarate dehydrogenase E2 component (dihydrolipoamide succinyltransferase): DLST.
  D-Glutamate <=> D-Glutamine. D-Glutamine + H2O <=> D-Glutamate + Ammonia (R01579, EC 3.5.1.2). Catalysed by glutaminase: GLS2, GLS.
  D-Glutamate <=> 5-Oxo-D-proline. D-Glutamate <=> 5-Oxo-D-proline + H2O (R01583, EC 4.2.1.48). Catalysed by D-glutamate cyclase: DGLUCY (100586901).
  trans,trans-Farnesyl diphosphate <=> Squalene. 2 trans,trans-Farnesyl diphosphate + NADPH + H+ <=> Squalene + 2 Diphosphate + NADP+ (R06223, EC 2.5.1.21). Catalysed by farnesyl-diphosphate farnesyltransferase: FDFT1.
  Lanosterol <=> 4,4-Dimethyl-5alpha-cholesta-8,14,24-trien-3beta-ol. Lanosterol + 6 Reduced ferredoxin + 6 H+ + 3 Oxygen <=> 4,4-Dimethyl-5alpha-cholesta-8,14,24-trien-3beta-ol + Formate + 6 Oxidized ferredoxin + 4 H2O (R12323, EC 1.14.15.36). Catalysed by sterol 14alpha-demethylase: 100582853.
  Zymosterol <=> 5alpha-Cholesta-7,24-dien-3beta-ol (R04804, EC 5.3.3.5). Catalysed by cholestenol Delta-isomerase: EBP.
  Desmosterol <=> Cholesterol. Cholesterol + NADP+ <=> Desmosterol + H+ + NADPH (R01457, EC 1.3.1.72). Catalysed by Delta24-sterol reductase: DHCR24.
  7-Dehydrodesmosterol <=> 7-Dehydrocholesterol. 7-Dehydrodesmosterol + NADPH + H+ <=> 7-Dehydrocholesterol + NADP+ (R07507, EC 1.3.1.72). Catalysed by Delta24-sterol reductase: DHCR24.
  Lathosterol <=> 5alpha-Cholesta-7,24-dien-3beta-ol. Lathosterol + NADP+ <=> 5alpha-Cholesta-7,24-dien-3beta-ol + NADPH + H+ (R05703, EC 1.3.1.72). Catalysed by Delta24-sterol reductase: DHCR24.
  2-Methylpropanoyl-CoA <=> 2-Methylprop-2-enoyl-CoA. 2-Methylpropanoyl-CoA + Acceptor <=> 2-Methylprop-2-enoyl-CoA + Reduced acceptor (R02661, EC 1.3.8.1, 1.3.8.5, 1.3.8.7, 1.3.99.-). Catalysed by butyryl-CoA dehydrogenase: ACADS; acyl-CoA dehydrogenase: ACADM; short-chain 2-methylacyl-CoA dehydrogenase: ACADSB; isobutyryl-CoA dehydrogenase: ACAD8 (100582582).
  2-Methylprop-2-enoyl-CoA <=> (S)-3-Hydroxyisobutyryl-CoA. 2-Methylprop-2-enoyl-CoA + H2O <=> (S)-3-Hydroxyisobutyryl-CoA (R04224, EC 4.2.1.17). Catalysed by enoyl-CoA hydratase: ECHS1, 115834410; enoyl-CoA hydratase / 3-hydroxyacyl-CoA dehydrogenase / 3,2-trans-enoyl-CoA isomerase: EHHADH; enoyl-CoA hydratase / long-chain 3-hydroxyacyl-CoA dehydrogenase: 100593214, HADHA.
  (S)-3-Hydroxyisobutyryl-CoA <=> (S)-3-Hydroxyisobutyrate. (S)-3-Hydroxyisobutyryl-CoA + H2O <=> CoA + (S)-3-Hydroxyisobutyrate (R05064, EC 3.1.2.4). Catalysed by 3-hydroxyisobutyryl-CoA hydrolase: HIBCH.
  (S)-3-Hydroxyisobutyrate <=> (S)-Methylmalonate semialdehyde. (S)-3-Hydroxyisobutyrate + NAD+ <=> (S)-Methylmalonate semialdehyde + NADH + H+ (R05066, EC 1.1.1.31). Catalysed by 3-hydroxyisobutyrate dehydrogenase: HIBADH (100593017).
  (S)-Methylmalonate semialdehyde <=> Propanoyl-CoA. (S)-Methylmalonate semialdehyde + CoA + NAD+ <=> Propanoyl-CoA + CO2 + NADH + H+ (R00935, EC 1.2.1.27). Catalysed by malonate-semialdehyde dehydrogenase (acetylating) / methylmalonate-semialdehyde dehydrogenase: ALDH6A1.
  (S)-Methylmalonate semialdehyde <=> Methylmalonate. (S)-Methylmalonate semialdehyde + NAD+ + H2O <=> Methylmalonate + NADH + H+ (R03869, EC 1.2.1.3). Catalysed by aldehyde dehydrogenase (NAD+): ALDH3A2, ALDH2, ALDH1B1, 115833843, 115834355; aldehyde dehydrogenase family 9 member A1: ALDH9A1; aldehyde dehydrogenase family 7 member A1: ALDH7A1.
  (S)-Methylmalonate semialdehyde <=> Methylmalonate. Methylmalonate + Hydrogen peroxide <=> (S)-Methylmalonate semialdehyde + Oxygen + H2O (R03871, EC 1.2.3.1). Catalysed by aldehyde oxidase: 100583419, AOX1.
  (S)-Methylmalonate semialdehyde <=> L-3-Aminoisobutanoate. L-3-Aminoisobutanoate + 2-Oxoglutarate <=> (S)-Methylmalonate semialdehyde + L-Glutamate (R04188, EC 2.6.1.22). Catalysed by 4-aminobutyrate aminotransferase / (S)-3-amino-2-methylpropionate transaminase: ABAT.
  2-Methylpropanoyl-CoA <=> [Dihydrolipoyllysine-residue (2-methylpropanoyl)transferase] S-(2-methylpropanoyl)dihydrolipoyllysine. 2-Methylpropanoyl-CoA + Enzyme N6-(dihydrolipoyl)lysine <=> CoA + [Dihydrolipoyllysine-residue (2-methylpropanoyl)transferase] S-(2-methylpropanoyl)dihydrolipoyllysine (R02662, EC 2.3.1.168). Catalysed by 2-oxoisovalerate dehydrogenase E2 component (dihydrolipoyl transacylase): DBT.
  (9Z,12Z,15Z)-Octadecatrienoic acid <=> Phosphatidylcholine. Phosphatidylcholine + H2O <=> 1-Acyl-sn-glycero-3-phosphocholine + (9Z,12Z,15Z)-Octadecatrienoic acid (R07859, EC 3.1.1.4). Catalysed by secretory phospholipase A2: PLA2G1B (100583584), PLA2G3 (100585880), PLA2G12A (100591114), PLA2G2E (100595315), PLA2G2A (100595649), PLA2G5 (100596670), PLA2G2D (100597118), PLA2G2F (100597459), PLA2G12B (100599603), PLA2G2C (100601293), PLA2G10 (101179281), 115831166; phospholipase B1, membrane-associated: PLB1 (100593200); cytosolic phospholipase A2: PLA2G4C (100587969), PLA2G4A (100591421), 100591987, PLA2G4E (100593220), PLA2G4D (100593575), PLA2G4F (100593907); calcium-independent phospholipase A2: PLA2G6 (100605211); HRAS-like suppressor 3: PLAAT2 (100592698), PLAAT3 (100593041).
  Phosphatidylcholine <=> Phosphatidate. Phosphatidylcholine + H2O <=> Phosphatidate + Choline (R01310, EC 3.1.4.4). Catalysed by phospholipase D1/2: PLD2 (100601695), PLD1 (100605600); phospholipase D3/4: 100594537, PLD3 (115830991), PLD4 (115832509).
  Phosphatidylcholine <=> Phosphatidylserine. Phosphatidylcholine + L-Serine <=> Phosphatidylserine + Choline (R07377). Catalysed by phosphatidylserine synthase 1: PTDSS1 (100605795).
  (9Z,12Z,15Z)-Octadecatrienoic acid <=> Phosphatidylcholine. Phosphatidylcholine + H2O <=> 2-Acyl-sn-glycero-3-phosphocholine + (9Z,12Z,15Z)-Octadecatrienoic acid (R07860, EC 3.1.1.32). Catalysed by HRAS-like suppressor 3: PLAAT2, PLAAT3.
  Phenylpyruvate <=> 2-Hydroxyphenylacetate. Phenylpyruvate + Oxygen <=> 2-Hydroxyphenylacetate + CO2 (R01372, EC 1.13.11.27). Catalysed by 4-hydroxyphenylpyruvate dioxygenase: HPD.
  Phenylpyruvate <=> 2-Hydroxy-3-phenylpropenoate (R01378, EC 5.3.2.1). Catalysed by phenylpyruvate tautomerase: MIF (100581032).
  L-Phenylalanine <=> Phenylpyruvate. L-Phenylalanine + H2O + Oxygen <=> Phenylpyruvate + Ammonia + Hydrogen peroxide (R00689, EC 1.4.3.2). Catalysed by L-amino-acid oxidase: IL4I1.
  Phenylacetic acid <=> Phenylacetaldehyde. Phenylacetaldehyde + NAD+ + H2O <=> Phenylacetic acid + NADH + H+ (R02536, EC 1.2.1.5). Catalysed by aldehyde dehydrogenase (NAD(P)+): 100582304, 100582987, ALDH3A1.
  Phenylacetic acid <=> Phenylacetaldehyde. Phenylacetaldehyde + NADP+ + H2O <=> Phenylacetic acid + NADPH + H+ (R02537, EC 1.2.1.5). Catalysed by aldehyde dehydrogenase (NAD(P)+): 100582304, 100582987, ALDH3A1.
  3-Fumarylpyruvate <=> Fumarate + Pyruvate. 3-Fumarylpyruvate + H2O <=> Fumarate + Pyruvate (R01085, EC 3.7.1.5). Catalysed by acylpyruvate hydrolase: FAHD1 (100587967).
  Gentisate aldehyde <=> 2,5-Dihydroxybenzoate. 2,5-Dihydroxybenzoate + Hydrogen peroxide <=> Gentisate aldehyde + Oxygen + H2O (R02657, EC 1.2.3.1). Catalysed by aldehyde oxidase: 100583419, AOX1.
  L-Phenylalanine <=> Phenethylamine. L-Phenylalanine <=> Phenethylamine + CO2 (R00699, EC 4.1.1.28). Catalysed by aromatic-L-amino-acid/L-tryptophan decarboxylase: DDC.
  L-Phenylalanine <=> L-Tyrosine. Tetrahydrobiopterin + L-Phenylalanine + Oxygen <=> Dihydrobiopterin + L-Tyrosine + H2O (R01795, EC 1.14.16.1). Catalysed by phenylalanine-4-hydroxylase: PAH (100596095).
  L-Tyrosine + 3,4-Dihydroxy-L-phenylalanine <=> Dopaquinone. 3,4-Dihydroxy-L-phenylalanine + L-Tyrosine + Oxygen <=> Dopaquinone + 3,4-Dihydroxy-L-phenylalanine + H2O (R02078, EC 1.14.18.1). Catalysed by tyrosinase: 100594055, 115838630.
  3-(4-Hydroxyphenyl)pyruvate <=> 2-Hydroxy-3-(4-hydroxyphenyl)propenoate (R03342, EC 5.3.2.1). Catalysed by phenylpyruvate tautomerase: MIF.
  4-Hydroxyphenylacetaldehyde <=> 4-Hydroxyphenylacetate. 4-Hydroxyphenylacetaldehyde + NAD+ + H2O <=> 4-Hydroxyphenylacetate + NADH + H+ (R02695, EC 1.2.1.5). Catalysed by aldehyde dehydrogenase (NAD(P)+): 100582304, 100582987, ALDH3A1.
  4-Hydroxyphenylacetaldehyde <=> 4-Hydroxyphenylacetate. 4-Hydroxyphenylacetaldehyde + NADP+ + H2O <=> 4-Hydroxyphenylacetate + NADPH + H+ (R02697, EC 1.2.1.5). Catalysed by aldehyde dehydrogenase (NAD(P)+): 100582304, 100582987, ALDH3A1.
  Mandelonitrile <=> Prunasin. Prunasin + H2O <=> Mandelonitrile + D-Glucose (R02558, EC 3.2.1.21). Catalysed by beta-glucosidase: 100588339.
  Prunasin <=> Amygdalin. Prunasin + D-Glucose <=> Amygdalin + H2O (R02985, EC 3.2.1.21). Catalysed by beta-glucosidase: 100588339.
  Quercetin <=> Isoquercitrin. Isoquercitrin + H2O <=> Quercetin + beta-D-Glucose (R13065, EC 3.2.1.21). Catalysed by beta-glucosidase: 100588339.
  4-Coumaryl alcohol <=> p-Hydroxyphenyl lignin (R04007, EC 1.11.1.7). Catalysed by peroxiredoxin 6: PRDX6 (100600005).
  Coniferyl alcohol <=> Guaiacyl lignin (R02596, EC 1.11.1.7). Catalysed by peroxiredoxin 6: PRDX6.
  Sinapyl alcohol <=> Syringyl lignin (R03919, EC 1.11.1.7). Catalysed by peroxiredoxin 6: PRDX6.
  cis-Aconitate <=> Itaconate. cis-Aconitate <=> Itaconate + CO2 (R02243, EC 4.1.1.6). Catalysed by aconitate decarboxylase: ACOD1 (100580880).
  Citrate <=> beta-Citryl-L-glutamate. ATP + Citrate + L-Glutamate <=> ADP + Orthophosphate + beta-Citryl-L-glutamate (R10677, EC 6.3.1.17). Catalysed by beta-citrylglutamate/N-acetylaspartylglutamate synthase: RIMKLB (100593570).
  3-Phospho-D-glyceroyl phosphate <=> 2,3-Bisphospho-D-glycerate (R01662, EC 5.4.2.4). Catalysed by bisphosphoglycerate/phosphoglycerate mutase: BPGM.
  2,3-Bisphospho-D-glycerate <=> 3-Phospho-D-glycerate. 2,3-Bisphospho-D-glycerate + Protein histidine <=> 3-Phospho-D-glycerate + Protein N(tau)-phospho-L-histidine (R01516, EC 5.4.2.11). Catalysed by bisphosphoglycerate/phosphoglycerate mutase: BPGM.
  2,3-Bisphospho-D-glycerate <=> 2-Phospho-D-glycerate. 2,3-Bisphospho-D-glycerate + H2O <=> 2-Phospho-D-glycerate + Orthophosphate (R09532, EC 3.1.3.80). Catalysed by multiple inositol-polyphosphate phosphatase / 2,3-bisphosphoglycerate 3-phosphatase: MINPP1 (100602225).
  D-Ribulose 5-phosphate <=> D-Ribulose. ATP + D-Ribulose <=> ADP + D-Ribulose 5-phosphate (R01526, EC 2.7.1.47). Catalysed by D-ribulokinase: FGGY (100587278).
  GTP <=> GMP. GTP + H2O <=> GMP + Diphosphate (R00426, EC 3.6.1.9). Catalysed by ectonucleotide pyrophosphatase/phosphodiesterase family member 1/3: ENPP1, ENPP3.
  GMP <=> GDP. GDP + H2O <=> GMP + Orthophosphate (R00328, EC 3.6.1.5, 3.6.1.6). Catalysed by apyrase: ENTPD3, ENTPD8, ENTPD1; ectonucleoside triphosphate diphosphohydrolase 5/6: ENTPD6 (100603393), ENTPD5 (100604959); soluble calcium-activated nucleotidase 1: CANT1 (100601352); ectonucleoside triphosphate diphosphohydrolase 4: ENTPD4 (100604246).
  GDP <=> GTP. GTP + H2O <=> GDP + Orthophosphate (R00335, EC 3.6.1.5). Catalysed by apyrase: ENTPD3, ENTPD8, ENTPD1.
  Guanosine 3'-diphosphate 5'-triphosphate <=> Guanosine 3',5'-bis(diphosphate). Guanosine 3'-diphosphate 5'-triphosphate + H2O <=> Guanosine 3',5'-bis(diphosphate) + Orthophosphate (R03409, EC 3.6.1.11). Catalysed by exopolyphosphatase: PRUNE1 (100584339).
  Guanosine 3',5'-bis(diphosphate) <=> GDP. Guanosine 3',5'-bis(diphosphate) + H2O <=> GDP + Diphosphate (R00336, EC 3.1.7.2). Catalysed by guanosine-3',5'-bis(diphosphate) 3'-pyrophosphohydrolase: HDDC3 (100598580).
  GDP <=> GTP. GTP + Pyruvate <=> GDP + Phosphoenolpyruvate (R00430, EC 2.7.1.40). Catalysed by pyruvate kinase: PKM; pyruvate kinase isozymes R/L: PKLR.
  GTP <=> 3',5'-Cyclic GMP. GTP <=> 3',5'-Cyclic GMP + Diphosphate (R00434, EC 4.6.1.1, 4.6.1.2). Catalysed by adenylate cyclase 1: ADCY1 (100595636); adenylate cyclase 2: ADCY2 (100600367); adenylate cyclase 3: ADCY3 (100586735); adenylate cyclase 4: ADCY4 (100603282); adenylate cyclase 5: ADCY5 (100580455); adenylate cyclase 6: ADCY6 (100589304); adenylate cyclase 7: ADCY7 (100587036); adenylate cyclase 8: ADCY8 (100592592); adenylate cyclase 9: ADCY9 (100599484); adenylate cyclase 10: ADCY10 (100601811); guanylate cyclase soluble subunit alpha: GUCY1A1 (100581660), GUCY1A2 (100592351); guanylate cyclase soluble subunit beta: GUCY1B1 (100583335), 100600502; heat-stable enterotoxin receptor: GUCY2C (100594944); guanylate cyclase 2D/E: GUCY2D (100585866), 100587777; guanylate cyclase 2F: GUCY2F (100588933); atrial natriuretic peptide receptor 1: NPR1 (100601694); atrial natriuretic peptide receptor 2: NPR2 (100595720); guanylate cyclase 2G: 100605363.
  3',5'-Cyclic GMP <=> GMP. 3',5'-Cyclic GMP + H2O <=> GMP (R01234, EC 3.1.4.17, 3.1.4.35). Catalysed by rod cGMP-specific 3',5'-cyclic phosphodiesterase subunit alpha: PDE6A (100596985); cGMP-inhibited 3',5'-cyclic phosphodiesterase B: PDE3B (100600080); dual 3',5'-cyclic-AMP and -GMP phosphodiesterase 11: PDE11A (100593480); calcium/calmodulin-dependent 3',5'-cyclic nucleotide phosphodiesterase: PDE1B (100604911), PDE1A (100606151), PDE1C (100606919); rod cGMP-specific 3',5'-cyclic phosphodiesterase subunit beta: PDE6B (100594092); cone cGMP-specific 3',5'-cyclic phosphodiesterase subunit alpha': PDE6C (100597030); retinal rod rhodopsin-sensitive cGMP 3',5'-cyclic phosphodiesterase subunit delta: PDE6D (100604601); retinal rod rhodopsin-sensitive cGMP 3',5'-cyclic phosphodiesterase subunit gamma: PDE6G (100603538); retinal cone rhodopsin-sensitive cGMP 3',5'-cyclic phosphodiesterase subunit gamma: PDE6H (100600699); high affinity cGMP-specific 3',5'-cyclic phosphodiesterase 9: PDE9A (100601936); cGMP-specific 3',5'-cyclic phosphodiesterase: PDE5A (100581952); cGMP-dependent 3',5'-cyclic phosphodiesterase: PDE2A (100587547); cAMP and cAMP-inhibited cGMP 3',5'-cyclic phosphodiesterase 10: PDE10A (100591667); cGMP-inhibited 3',5'-cyclic phosphodiesterase A: PDE3A (100583391).
  Guanine <=> GMP. GMP + Diphosphate <=> Guanine + 5-Phospho-alpha-D-ribose 1-diphosphate (R01229, EC 2.4.2.8). Catalysed by hypoxanthine phosphoribosyltransferase: HPRT1 (100581397).
  Xanthine <=> Xanthosine 5'-phosphate. Xanthosine 5'-phosphate + Diphosphate <=> Xanthine + 5-Phospho-alpha-D-ribose 1-diphosphate (R02142, EC 2.4.2.8). Catalysed by hypoxanthine phosphoribosyltransferase: HPRT1.
  Xanthosine 5'-phosphate <=> Xanthosine. Xanthosine 5'-phosphate + H2O <=> Xanthosine + Orthophosphate (R02719, EC 3.1.3.5). Catalysed by 5'-nucleotidase: NT5C, NT5C2, NT5M, NT5DC4, NT5C1B, NT5C1A; 5'-nucleotidase: NT5E.
  Xanthosine <=> Xanthine. Xanthosine + Orthophosphate <=> Xanthine + alpha-D-Ribose 1-phosphate (R02297, EC 2.4.2.1). Catalysed by purine-nucleoside phosphorylase: PNP.
  1-Methylxanthine <=> 1,7-Dimethylxanthine. 1,7-Dimethylxanthine <=> 1-Methylxanthine (R07943, EC 1.14.14.1). Catalysed by cytochrome P450 family 1 subfamily A2: CYP1A2.
  1,7-Dimethylxanthine <=> 5-Acetylamino-6-formylamino-3-methyluracil (R07940, EC 2.3.1.5). Catalysed by arylamine N-acetyltransferase: NAT1 (100580331), NAT2 (100580987).
  1,7-Dimethylxanthine <=> 1,7-Dimethyluric acid (R07945, EC 1.14.14.1). Catalysed by cytochrome P450 family 1 subfamily A2: CYP1A2.
  1,7-Dimethylxanthine <=> 1,7-Dimethyluric acid. 1,7-Dimethylxanthine + Oxygen + H2O <=> 1,7-Dimethyluric acid + Hydrogen peroxide (R07977, EC 1.17.3.2). Catalysed by xanthine dehydrogenase/oxidase: XDH.
  dGTP <=> dGMP. dGTP + H2O <=> dGMP + Diphosphate (R01855, EC 3.6.1.-). Catalysed by XTP/dITP diphosphohydrolase: ITPA (100594558).
  Deoxyguanosine <=> dGMP. ATP + Deoxyguanosine <=> ADP + dGMP (R01967, EC 2.7.1.113). Catalysed by deoxycitidine/deoxyadenosine/deoxyguanosine kinase: DCK (100580396); deoxyguanosine kinase: DGUOK (100581938).
  Deoxyguanosine <=> dGMP. dGMP + H2O <=> Deoxyguanosine + Orthophosphate (R01968, EC 3.1.3.5, 3.1.3.89). Catalysed by 5'-nucleotidase: NT5C, NT5C2, NT5M, NT5DC4, NT5C1B, NT5C1A; 5'-deoxynucleotidase: HDDC2 (100586763); 5'-nucleotidase: NT5E.
  Deoxyguanosine <=> Guanine. Deoxyguanosine + Orthophosphate <=> Guanine + 2-Deoxy-D-ribose 1-phosphate (R01969, EC 2.4.2.1). Catalysed by purine-nucleoside phosphorylase: PNP.
  Dihydrofolate <=> Folate. Dihydrofolate + NAD+ <=> Folate + NADH + H+ (R02235, EC 1.5.1.3). Catalysed by dihydrofolate reductase: DHFR, DHFR2.
  Folate <=> Tetrahydrofolate. Tetrahydrofolate + 2 NAD+ <=> Folate + 2 NADH + 2 H+ (R00937, EC 1.5.1.3). Catalysed by dihydrofolate reductase: DHFR, DHFR2.
  Tetrahydrofolate <=> 10-Formyltetrahydrofolate. 10-Formyltetrahydrofolate + NADP+ + H2O <=> Tetrahydrofolate + CO2 + NADPH + H+ (R00941, EC 1.5.1.6). Catalysed by formyltetrahydrofolate dehydrogenase: ALDH1L1 (100587670), ALDH1L2 (100604236).
  5,10-Methylenetetrahydrofolate <=> 5-Methyltetrahydrofolate. 5-Methyltetrahydrofolate + NADP+ <=> 5,10-Methylenetetrahydrofolate + NADPH + H+ (R01224, EC 1.5.1.53). Catalysed by methylenetetrahydrofolate reductase (NADPH): MTHFR (105738058).
  Tetrahydrofolate <=> Folinic acid. Folinic acid + L-Glutamate <=> Tetrahydrofolate + N-Formyl-L-glutamate (R03189, EC 2.1.2.5). Catalysed by glutamate formiminotransferase / formiminotetrahydrofolate cyclodeaminase: FTCD.
  Folinic acid <=> 5,10-Methenyltetrahydrofolate. ATP + Folinic acid + H+ <=> ADP + Orthophosphate + 5,10-Methenyltetrahydrofolate (R02301, EC 6.3.3.2). Catalysed by 5-formyltetrahydrofolate cyclo-ligase: MTHFS (100586327).
  5,10-Methenyltetrahydrofolate <=> 5-Formiminotetrahydrofolate. 5-Formiminotetrahydrofolate + H+ <=> 5,10-Methenyltetrahydrofolate + Ammonia (R02302, EC 4.3.1.4). Catalysed by glutamate formiminotransferase / formiminotetrahydrofolate cyclodeaminase: FTCD.
  Tetrahydrofolate <=> 10-Formyltetrahydrofolate. L-Methionyl-tRNA + 10-Formyltetrahydrofolate <=> Tetrahydrofolate + N-Formylmethionyl-tRNA (R03940, EC 2.1.2.9). Catalysed by methionyl-tRNA formyltransferase: MTFMT (100602631).
  Tetrahydrofolate <=> 5,10-Methenyltetrahydrofolate. 5'-Phosphoribosylglycinamide + 5,10-Methenyltetrahydrofolate + H2O <=> 5'-Phosphoribosyl-N-formylglycinamide + Tetrahydrofolate (R04326, EC 2.1.2.2). Catalysed by phosphoribosylamine--glycine ligase / phosphoribosylglycinamide formyltransferase / phosphoribosylformylglycinamidine cyclo-ligase: GART.
  Folate <=> Tetrahydrofolate. Tetrahydrofolate + 2 NADP+ <=> Folate + 2 NADPH + 2 H+ (R00940, EC 1.5.1.3). Catalysed by dihydrofolate reductase: DHFR, DHFR2.
  Dihydrofolate <=> Folate. Dihydrofolate + NADP+ <=> Folate + NADPH + H+ (R02236, EC 1.5.1.3). Catalysed by dihydrofolate reductase: DHFR, DHFR2.
  L-Methionine <=> 4-Methylthio-2-oxobutanoic acid. L-Methionine + H2O + Oxygen <=> 4-Methylthio-2-oxobutanoic acid + Ammonia + Hydrogen peroxide (R00648, EC 1.4.3.2). Catalysed by L-amino-acid oxidase: IL4I1.
  Methanethiol <=> Hydrogen sulfide. Methanethiol + Oxygen + H2O <=> Hydrogen sulfide + Formaldehyde + Hydrogen peroxide (R01851, EC 1.8.3.4). Catalysed by methanethiol oxidase: SELENBP1 (100593401).
  Thiosulfate <=> Sulfite. Thiosulfate + Cyanide ion <=> Sulfite + Thiocyanate (R01931, EC 2.8.1.1). Catalysed by thiosulfate/3-mercaptopyruvate sulfurtransferase: MPST, TST.
  ADP <=> AMP. ADP + H2O <=> AMP + Orthophosphate (R00122, EC 3.6.1.5). Catalysed by apyrase: ENTPD3, ENTPD8, ENTPD1.
  AMP <=> Adenosine. ATP + Adenosine <=> ADP + AMP (R00185, EC 2.7.1.20). Catalysed by adenosine kinase: ADK (100583963).
  Adenosine <=> Adenine. Adenosine + Orthophosphate <=> Adenine + alpha-D-Ribose 1-phosphate (R01561, EC 2.4.2.1). Catalysed by purine-nucleoside phosphorylase: PNP; purine-nucleoside/S-methyl-5'-thioadenosine phosphorylase / adenosine deaminase: LACC1.
  AMP <=> Adenine. AMP + Diphosphate <=> Adenine + 5-Phospho-alpha-D-ribose 1-diphosphate (R00190, EC 2.4.2.7). Catalysed by adenine phosphoribosyltransferase: APRT (100602168).
  P1,P4-Bis(5'-adenosyl)tetraphosphate <=> ATP. P1,P4-Bis(5'-adenosyl)tetraphosphate + H2O <=> ATP + AMP (R00184, EC 3.6.1.17). Catalysed by bis(5'-nucleosidyl)-tetraphosphatase: NUDT2 (100585591).
  ATP <=> AMP. ATP + H2O <=> AMP + Diphosphate (R00087, EC 3.6.1.9). Catalysed by ectonucleotide pyrophosphatase/phosphodiesterase family member 1/3: ENPP1, ENPP3.
  ATP <=> 3',5'-Cyclic AMP. ATP <=> 3',5'-Cyclic AMP + Diphosphate (R00089, EC 4.6.1.1). Catalysed by adenylate cyclase 1: ADCY1; adenylate cyclase 2: ADCY2; adenylate cyclase 3: ADCY3; adenylate cyclase 4: ADCY4; adenylate cyclase 5: ADCY5; adenylate cyclase 6: ADCY6; adenylate cyclase 7: ADCY7; adenylate cyclase 8: ADCY8; adenylate cyclase 9: ADCY9; adenylate cyclase 10: ADCY10.
  3',5'-Cyclic AMP <=> AMP. 3',5'-Cyclic AMP + H2O <=> AMP (R00191, EC 3.1.4.17, 3.1.4.53). Catalysed by cAMP-specific phosphodiesterase 4: PDE4D (100587050), PDE4A (100596792), PDE4C (100599641), PDE4B (100604983); cGMP-inhibited 3',5'-cyclic phosphodiesterase B: PDE3B; dual 3',5'-cyclic-AMP and -GMP phosphodiesterase 11: PDE11A; calcium/calmodulin-dependent 3',5'-cyclic nucleotide phosphodiesterase: PDE1B, PDE1A, PDE1C; cGMP-dependent 3',5'-cyclic phosphodiesterase: PDE2A; high affinity cAMP-specific 3',5'-cyclic phosphodiesterase 7: PDE7B (100586984), PDE7A (100587414); high affinity cAMP-specific and IBMX-insensitive 3',5'-cyclic phosphodiesterase 8: PDE8A (100579512), PDE8B (100581907); cAMP and cAMP-inhibited cGMP 3',5'-cyclic phosphodiesterase 10: PDE10A; cGMP-inhibited 3',5'-cyclic phosphodiesterase A: PDE3A.
  dATP <=> dADP. dATP + Pyruvate <=> dADP + Phosphoenolpyruvate (R01138, EC 2.7.1.40). Catalysed by pyruvate kinase: PKM; pyruvate kinase isozymes R/L: PKLR.
  dADP <=> dAMP. ATP + dAMP <=> ADP + dADP (R01547, EC 2.7.4.3). Catalysed by adenylate kinase: AK7, AK1, AK8, AK2, AK4, AK5, 115833536; adenylate kinase: AK6; adenylate/nucleoside-diphosphate kinase: AK9.
  dAMP <=> Deoxyadenosine. dAMP + H2O <=> Deoxyadenosine + Orthophosphate (R02088, EC 3.1.3.5, 3.1.3.89). Catalysed by 5'-nucleotidase: NT5C, NT5C2, NT5M, NT5DC4, NT5C1B, NT5C1A; 5'-deoxynucleotidase: HDDC2; 5'-nucleotidase: NT5E.
  Deoxyadenosine <=> Deoxyinosine. Deoxyadenosine + H2O <=> Deoxyinosine + Ammonia (R02556, EC 3.5.4.4). Catalysed by adenosine deaminase: ADA; adenosine deaminase CECR1: ADA2.
  Deoxyadenosine <=> Adenine. Deoxyadenosine + Orthophosphate <=> Adenine + 2-Deoxy-D-ribose 1-phosphate (R02557, EC 2.4.2.1). Catalysed by purine-nucleoside phosphorylase: PNP.
  dAMP <=> Deoxyadenosine. ATP + Deoxyadenosine <=> ADP + dAMP (R02089, EC 2.7.1.76). Catalysed by deoxycitidine/deoxyadenosine/deoxyguanosine kinase: DCK.
  Sulfite <=> Sulfate. Sulfite + Oxygen + H2O <=> Sulfate + Hydrogen peroxide (R00533, EC 1.8.3.1). Catalysed by sulfite oxidase: SUOX (100592460).
  Hydrogen sulfide <=> S-Sulfanylglutathione. Hydrogen sulfide + Glutathione + Quinone <=> S-Sulfanylglutathione + Hydroquinone (R11929, EC 1.8.5.8). Catalysed by eukaryotic sulfide quinone oxidoreductase: SQOR (100589960).
  S-Sulfanylglutathione <=> Sulfite. S-Sulfanylglutathione + Oxygen + H2O <=> Glutathione + Sulfite (R08678, EC 1.13.11.18). Catalysed by sulfur dioxygenase: ETHE1 (100607326).
